output (mishakula-group/BioEMMA_article): allantoin degradation to ureidoglycolate I (urea producing)
Organism: an organism or community that the file does not name
3 reactions and 1 gene.

- H2O + Allantoin -> Allantoate in the cytosol. Allantoin amidohydrolase (EC 3.5.2.5), encoded by GJPNBCKF_03826.
- H2O + (R)-Allantoin -> Allantoate in the cytosol. Allantoin amidohydrolase (EC 3.5.2.5), encoded by GJPNBCKF_03826.
- H2O + (S)-(+)-allantoin -> Allantoate in the cytosol. (S)(+)-Allantoin amidohydrolase (EC 3.5.2.5), encoded by GJPNBCKF_03826.